Histidine metabolism in Neisseria elongata
Subsystem of 495.31 (emmamglass/PATHGENN), a genome-scale metabolic model of Neisseria elongata. It holds 10 reactions and 15 genes.
The model file names no subsystems; reactions are grouped by the subsystem or pathway that their identifiers have in BiGG, VMH, KEGG or MetaCyc, so a group may be only a fragment of its pathway.
Gene identifiers with a prefix, such as sld:T261_0279, appear to be sequence matches in KEGG and can belong to other species.

- Imidazole acetaldehyde + H2O + NAD <-> 4-Imidazoleacetate + NADH + 2 H+ in the cytosol. Imidazole acetaldehyde:NAD+ oxidoreductase (EC 1.2.1.3), encoded by sld:T261_0279 or nmj:NM96_00780 or nel:NELON_09695.
- PRPP + ATP -> Phosphoribosyl-ATP + PPi + H+ in the cytosol. Phosphoribosyladenosine Triphosphate:Pyrophosphate Phosphoribosyltransferase (EC 2.4.2.17), encoded by nel:NELON_06555 or nel:NELON_02745.
- H2O + Phosphoribosyl-ATP -> PPi + 2 H+ + Phosphoribosyl-AMP in the cytosol. Phosphoribosyl-Atp Pyrophosphatase (EC 3.6.1.31), encoded by nel:NELON_02670 or vff:VITFI_CDS0187.
- Phosphoribosyl-AMP + H2O <-> phosphoribosylformiminoaicar-phosphate in the cytosol. 1-(5-phospho-D-ribosyl)-AMP 1,6-hydrolase (EC 3.5.4.19), encoded by nel:NELON_02665 or vff:VITFI_CDS0187.
- phosphoribosylformiminoaicar-phosphate <-> phosphoribulosylformimino-AICAR-phosphate in the cytosol. 1-(5-Phosphoribosyl)-5-[(5-Phosphoribosylamino)Methylideneamino]Imidazole-4-Carboxamide Ketol-Isomerase (EC 5.3.1.16), encoded by nel:NELON_04660.
- L-Glutamine + phosphoribulosylformimino-AICAR-phosphate -> D-erythro-imidazol-glycerol-phosphate + AICAR + L-Glutamate + H+ in the cytosol. GLUTAMIDOTRANS-RXN (EC 2.4.2.-, 4.1.3.-, 4.3.2.10), encoded by rsy:RSUY_05230 or nel:NELON_04670 or nel:NELON_04655.
- L-Glutamate + imidazole acetol-phosphate <-> L-histidinol-phosphate + 2-Oxoglutarate in the cytosol. 5-Amino-2-oxopentanoate:2-oxoglutarate aminotransferase (EC 2.6.1.9), encoded by nel:NELON_08250.
- D-erythro-imidazol-glycerol-phosphate -> imidazole acetol-phosphate + H2O in the cytosol. D-erythro-1-(Imidazol-4-yl)glycerol 3-phosphate hydro-lyase (EC 4.2.1.19), encoded by nel:NELON_08245.
- L-Histidinol + NAD <-> NADH + H+ + L-Histidinal in the cytosol. Histidinol dehydrogenase (EC 1.1.1.23), encoded by nsi:A6J88_06980.
- L-Histidinal + H2O + NAD <-> L-Histidine + NADH + 2 H+ in the cytosol. Histidinal dehydrogenase (EC 1.1.1.23), encoded by nsi:A6J88_06980.

Genes: rsy:RSUY_05230, nel:NELON_04670, nel:NELON_04655, sld:T261_0279, nmj:NM96_00780, nel:NELON_09695, nel:NELON_06555, nel:NELON_02745, nel:NELON_02665, vff:VITFI_CDS0187, nel:NELON_02670, nel:NELON_08245, nel:NELON_08250, nsi:A6J88_06980, nel:NELON_04660